Histidine metabolism in Clostridium bartlettii DSM 16795
Subsystem of AGORA2 Clostridium bartlettii DSM 16795, a genome-scale metabolic model of Clostridium bartlettii DSM 16795, version 2.01. It holds 15 reactions and 13 genes.

1. ATP phosphoribosyltransferase, EC 2.4.2.17
   ATP + 5-Phospho-alpha-D-ribose 1-diphosphate -> Diphosphate + 1-(5-Phosphoribosyl)-ATP  (cytosol)
   Genes: 445973.7.1529_2.peg
   MetaNetX MNXR68424

2. phosphoribosyl-ATP pyrophosphatase, EC 3.6.1.31
   H2O + 1-(5-Phosphoribosyl)-ATP -> H+ + Diphosphate + 1-(5-Phosphoribosyl)-AMP  (cytosol)
   Genes: 445973.7.1536_5_4.peg
   MetaNetX MNXR4426

3. phosphoribosyl-AMP cyclohydrolase, EC 3.5.4.19
   H2O + 1-(5-Phosphoribosyl)-AMP -> 1-(5-Phosphoribosyl)-5-[(5-phosphoribosylamino)methylideneamino]imidazole-4-carboxamide  (cytosol)
   Genes: 445973.7.1536_5_4.peg
   MetaNetX MNXR4424

4. 1-(5-phosphoribosyl)-5-[(5-phosphoribosylamino)methylideneamino)imidazole-4-carboxamide isomerase, EC 5.3.1.16
   1-(5-Phosphoribosyl)-5-[(5-phosphoribosylamino)methylideneamino]imidazole-4-carboxamide <-> 5-[(5-phospho-1-deoxyribulos-1-ylamino)methylideneamino]-1-(5-phosphoribosyl)imidazole-4-carboxamide  (cytosol)
   Genes: 445973.7.1534_6.peg
   MetaNetX MNXR4439

5. Imidazole-glycerol-3-phosphate synthase, EC 2.4.2.-
   L-glutamine + 5-[(5-phospho-1-deoxyribulos-1-ylamino)methylideneamino]-1-(5-phosphoribosyl)imidazole-4-carboxamide -> 5-Amino-1-(5-Phospho-D-ribosyl)imidazole-4-carboxamide + D-erythro-1-(Imidazol-4-yl)glycerol 3-phosphate + L-glutamate + H+  (cytosol)
   Genes: 445973.7.1533_7.peg
   MetaNetX MNXR31741

6. imidazoleglycerol-phosphate dehydratase, EC 4.2.1.19
   D-erythro-1-(Imidazol-4-yl)glycerol 3-phosphate -> H2O + 3-(Imidazol-4-yl)-2-oxopropyl phosphate  (cytosol)
   Genes: 445973.7.1532_8.peg
   MetaNetX MNXR3090

7. Histidinol-phosphate aminotransferase (EC 2.6.1.9)
   2-Oxoglutarate + L-Histidinol phosphate <-> L-glutamate + 3-(Imidazol-4-yl)-2-oxopropyl phosphate  (cytosol)
   Genes: 445973.7.1531_9.peg
   MetaNetX MNXR31722

8. histidinol-phosphatase, EC 3.1.3.15
   H2O + L-Histidinol phosphate -> L-Histidinol + phosphate  (cytosol)
   Genes: 445973.7.1153_11.peg
   MetaNetX MNXR2969

9. histidinol dehydrogenase, EC 1.1.1.23
   H2O + L-Histidinol + 2 NAD+ -> 3 H+ + L-histidine + 2 NADH  (cytosol)
   Genes: 445973.7.1572_15.peg
   MetaNetX MNXR2968

10. Histidase, EC 4.3.1.3
   L-histidine -> Ammonium + Urocanate  (cytosol)
   Genes: 445973.7.peg.705
   MetaNetX MNXR83116

11. Urocanase, EC 4.2.1.49
   H2O + Urocanate -> 4-Imidazolone-5-propanoate  (cytosol)
   Genes: 445973.7.peg.704
   KEGG R02914; MetaNetX MNXR105150

12. Imidazolonepropionase, EC 3.5.2.7
   4-Imidazolone-5-propanoate + H2O -> N-Formimidoyl-L-glutamate + H+  (cytosol)
   Genes: 445973.7.peg.702
   Rhea 23663; KEGG R02288; MetaNetX MNXR100896

13. L-histidinol:NAD+ oxidoreductase
   L-Histidinol + NAD+ <-> H+ + L-Histidinal + NADH  (cytosol)
   Genes: 445973.7.peg.1572
   MetaNetX MNXR58251

14. L-histidinal:NAD+ oxidoreductase
   H2O + L-Histidinal + NAD+ -> 2 H+ + L-histidine + NADH  (cytosol)
   Genes: 445973.7.peg.1572
   MetaNetX MNXR59227

15. Imidazole Acetaldeyde Dehydrogenase, EC 1.2.1.3
   H2O + imidazole-4-acetaldehyde + NAD+ -> 2 H+ + imidazol-4-ylacetate + NADH  (cytosol)
   Genes: 445973.7.peg.2543
   Rhea 31062; KEGG R04065; MetaNetX MNXR95745

Genes: 445973.7.1529_2.peg, 445973.7.peg.705, 445973.7.1572_15.peg, 445973.7.peg.1572, 445973.7.1153_11.peg, 445973.7.1531_9.peg, 445973.7.1533_7.peg, 445973.7.1532_8.peg, 445973.7.peg.2543, 445973.7.peg.702, 445973.7.1536_5_4.peg, 445973.7.1534_6.peg, 445973.7.peg.704